# Cardiolipin Biosynthesis CL(20:4(5Z,8Z,11Z,14Z)/16:1(9Z)/22:5(4Z,7Z,10Z,13Z,16Z)/18:4(6Z,9Z,12Z,15Z)) (SMP0236534)

Organism: Homo sapiens
Category: Metabolite Pathway / Metabolic

## Summary
Cardiolipin (CL) is an important component of the inner mitochondrial membrane where it constitutes about 20% of the total lipid composition. It is essential for the optimal function of numerous enzymes that are involved in mitochondrial energy metabolism (Wikipedia). Cardiolipin biosynthesis occurs mainly in the mitochondria, but there also exists an alternative synthesis route for CDP-diacylglycerol that takes place in the endoplasmic reticulum. This second route may supplement this pathway. All membrane-localized enzymes are coloured dark green in the image. First, dihydroxyacetone phosphate (or glycerone phosphate) from glycolysis is used by the cytosolic enzyme glycerol-3-phosphate dehydrogenase [NAD(+)] to synthesize sn-glycerol 3-phosphate. Second, the mitochondrial outer membrane enzyme glycerol-3-phosphate acyltransferase esterifies an acyl-group to the sn-1 position of sn-glycerol 3-phosphate to form 1-acyl-sn-glycerol 3-phosphate (lysophosphatidic acid or LPA). Third, the enzyme 1-acyl-sn-glycerol-3-phosphate acyltransferase converts LPA into phosphatidic acid (PA or 1,2-diacyl-sn-glycerol 3-phosphate) by esterifying an acyl-group to the sn-2 position of the glycerol backbone. PA is then transferred to the inner mitochondrial membrane to continue cardiolipin synthesis. Fourth, magnesium-dependent phosphatidate cytidylyltransferase catalyzes the conversion of PA into CDP-diacylglycerol. Fifth, CDP-diacylglycerol--glycerol-3-phosphate 3-phosphatidyltransferase synthesizes phosphatidylglycerophosphate (PGP). Sixth, phosphatidylglycerophosphatase and protein-tyrosine phosphatase dephosphorylates PGP to form phosphatidylglycerol (PG). Last, cardiolipin synthase catalyzes the synthesis of cardiolipin by transferring a phosphatidyl group from a second CDP-diacylglycerol to PG. It requires a divalent metal cation cofactor.

## Proteins
Glycerol-3-phosphate dehydrogenase [NAD(+)], cytoplasmic (GPD1, P21695); 1-Acyl-sn-glycerol-3-phosphate acyltransferase epsilon (AGPAT5, Q9NUQ2); Phosphatidate cytidylyltransferase 2 (CDS2, O95674); CDP-diacylglycerol--glycerol-3-phosphate 3-phosphatidyltransferase, mitochondrial (PGS1, Q32NB8); Phosphatidylglycerophosphatase and protein-tyrosine phosphatase 1 (PTPMT1, Q8WUK0); Cardiolipin synthase (CRLS1, Q9UJA2); Glycerol-3-phosphate acyltransferase

## Genes in the diagram
GPAM

## Metabolites
Arachidonyl-CoA; CDP-DG(20:4(5Z,8Z,11Z,14Z)/16:1(9Z)); Coenzyme A; Cytidine monophosphate; Cytidine triphosphate; Dihydroxyacetone phosphate; Glycerol 3-phosphate; Hydrogen Ion; LysoPA(20:4(5Z,8Z,11Z,14Z)/0:0); NAD; NADH; PA(20:4(5Z,8Z,11Z,14Z)/16:1(9Z)); Palmitoleyl-CoA; PG(16:0/16:0); PGP(20:4(5Z,8Z,11Z,14Z)/16:1(9Z)); Phosphate; Pyrophosphate; Water

## Reactions among these elements
1. Dihydroxyacetone phosphate + NADH => Glycerol 3-phosphate + NAD; enzyme: Glycerol-3-phosphate dehydrogenase [NAD(+)], cytoplasmic (GPD1)
2. Arachidonyl-CoA + Glycerol 3-phosphate => Coenzyme A + LysoPA(20:4(5Z,8Z,11Z,14Z)/0:0); enzyme: Glycerol-3-phosphate acyltransferase (GPAM)
3. LysoPA(20:4(5Z,8Z,11Z,14Z)/0:0) + Palmitoleyl-CoA => PA(20:4(5Z,8Z,11Z,14Z)/16:1(9Z)) + Coenzyme A; enzyme: 1-Acyl-sn-glycerol-3-phosphate acyltransferase epsilon (AGPAT5)
4. Cytidine triphosphate + PA(20:4(5Z,8Z,11Z,14Z)/16:1(9Z)) => Pyrophosphate + CDP-DG(20:4(5Z,8Z,11Z,14Z)/16:1(9Z)); enzyme: Phosphatidate cytidylyltransferase 2 (CDS2)
5. CDP-DG(20:4(5Z,8Z,11Z,14Z)/16:1(9Z)) + Glycerol 3-phosphate => PGP(20:4(5Z,8Z,11Z,14Z)/16:1(9Z)) + Cytidine monophosphate; enzyme: CDP-diacylglycerol--glycerol-3-phosphate 3-phosphatidyltransferase, mitochondrial (PGS1)

## References
PMID 16678169, PMID 21173190, PMID 22409430, PMID 18238778, PMID 24549054, PMID 7772607, PMID 14702039, PMID 17974005